One subsystem of Path2Models BMID000000140661, a genome-scale metabolic model of Acinetobacter baumannii (strain SDF): 45 reactions and 55 genes.
The model assigns no subsystems; reactions are grouped by the KEGG pathway of their KEGG reaction, so a group may be only a fragment of its pathway. Arrows are two-way because the pipeline did not curate directions.

reaction | equation | compartment | EC | gene rule | PMID
L-Glutamate:ammonia ligase (ADP-forming) | H(+) + L-glutamine zwitterion + ADP + phosphate ⇌ NH4(+) + ATP + L-glutamate | intracellular | 6.3.1.2 | ABSDF1172 or ABSDF1602 or ABSDF2183 or MetaCyc_GCL9_1690_MONOMER or MetaCyc_GCL9_3115_MONOMER | -
L-glutamate:NAD+ oxidoreductase (deaminating) | H2O + NAD(+) + L-glutamate ⇌ H(+) + NADH(2-) + NH4(+) + 2-oxoglutarate | intracellular | 1.4.1.2, 1.4.1.3, 1.4.1.4 | ABSDF0354 or ABSDF2361 or ABSDF0304 or ABSDF0305 or ABSDF0966 | -
L-Glutamate:NADP+ oxidoreductase (deaminating) | H2O + NADP(+) + L-glutamate ⇌ H(+) + NH4(+) + 2-oxoglutarate + NADPH | intracellular | 1.4.1.13, 1.4.1.2, 1.4.1.3, 1.4.1.4 | ABSDF0354 or ABSDF2361 or ABSDF0304 or ABSDF0305 or ABSDF0966 or MetaCyc_GCL9_3106_MONOMER or MetaCyc_GCL9_3107_MONOMER | -
N2-Acetyl-L-ornithine:2-oxoglutarate aminotransferase | 2-oxoglutarate + N(2)-acetyl-L-ornithine zwitterion ⇌ 2-acetamido-5-oxopentanoate + L-glutamate | intracellular | 2.6.1.11 | ABSDF2088 or MetaCyc_GCL9_2879_MONOMER | -
N-acetyl-L-glutamate-5-semialdehyde:NADP+ 5-oxidoreductase (phosphrylating) | H(+) + N-acetyl-L-gamma-glutamyl phosphate(3-) + NADPH ⇌ 2-acetamido-5-oxopentanoate + NADP(+) + phosphate | intracellular | 1.2.1.38 | ABSDF2051 or MetaCyc_GCL9_2878_MONOMER | -
(S)-1-pyrroline-5-carboxylate:NADP+ oxidoreductase | 2 H2O + (S)-1-pyrroline-5-carboxylate + NADP(+) ⇌ H(+) + NADPH + L-glutamate | intracellular | 1.5.1.12 | ABSDF2109 or MetaCyc_GCL9_3501_MONOMER | -
L-Glutamine amidohydrolase | H2O + L-glutamine zwitterion ⇌ NH4(+) + L-glutamate | intracellular | 1.4.1.13, 1.4.7.1, 3.5.1.2, 3.5.1.38, 4.3.3.6, 6.3.5.4, 6.3.5.5 | ABSDF2183 or ABSDF1172 or ABSDF1602 or MetaCyc_GCL9_2899_MONOMER | -
(S)-1-pyrroline-5-carboxylate:NAD+ oxidoreductase | 2 H2O + (S)-1-pyrroline-5-carboxylate + NAD(+) ⇌ H(+) + NADH(2-) + L-glutamate | intracellular | 1.5.1.-, 1.5.1.12 | ABSDF2109 or MetaCyc_GCL9_3501_MONOMER | -
acetyl-CoA:L-glutamate N-acetyltransferase | H(+) + CoA + N-acetyl-L-glutamate(2-) ⇌ acetyl-CoA(4-) + L-glutamate | intracellular | 2.1.4.1, 2.3.1.1 | ABSDF0039 or ABSDF2808 or MetaCyc_GCL9_2876_MONOMER or MetaCyc_GCL9_2883_MONOMER | -
acetyl-CoA:putrescine N-acetyltransferase | H(+) + N-acetylputrescinium + CoA ⇌ putrescine + acetyl-CoA(4-) | intracellular | 2.3.1.57 | MetaCyc_GCL9_3114_MONOMER | -
N2-Acetyl-L-ornithine:L-glutamate N-acetyltransferase | L-ornithinium(1+) + N-acetyl-L-glutamate(2-) ⇌ N(2)-acetyl-L-ornithine zwitterion + L-glutamate | intracellular | 2.3.1.35 | ABSDF2808 or MetaCyc_GCL9_2876_MONOMER | -
N2-Acetyl-L-ornithine amidohydrolase | H2O + N(2)-acetyl-L-ornithine zwitterion ⇌ L-ornithinium(1+) + acetate | intracellular | 3.5.1.14, 3.5.1.16 | ABSDF2808 | -
L-Ornithine:2-oxo-acid aminotransferase | L-ornithinium(1+) + 2-oxoglutarate ⇌ L-glutamic 5-semialdehyde zwitterion + L-glutamate | intracellular | 2.6.1.13 | - | -
L-Glutamate 5-semialdehyde:NAD+ oxidoreductase | H2O + L-glutamic 5-semialdehyde zwitterion + NAD(+) ⇌ 2 H(+) + NADH(2-) + L-glutamate | intracellular | 1.5.1.12 | ABSDF2109 | -
L-erythro-4-hydroxyglutamate:2-oxoglutarate aminotransferase | 2-oxoglutarate + 4-hydroxy-L-glutamate(1-) ⇌ L-glutamate + D-4-hydroxy-2-oxoglutarate | intracellular | 2.6.1.1, 2.6.1.23 | ABSDF0966 | -
D-4-Hydroxy-2-oxoglutarate glyoxylate-lyase | pyruvate + glyoxylate ⇌ D-4-hydroxy-2-oxoglutarate | intracellular | 4.1.1.3, 4.1.2.14, 4.1.3.16 | ABSDF3020 | -
D-Aspartate:2-oxoglutarate aminotransferase | 4-hydroxy-L-glutamate(1-) + oxaloacetate ⇌ D-4-hydroxy-2-oxoglutarate + D-aspartate(1-) | intracellular | 2.6.1.21 | ABSDF0966 | -
N2-succinyl-L-ornithine:2-oxoglutarate 5-aminotransferase | N(2)-succinyl-L-ornithinate(1-) + 2-oxoglutarate ⇌ N-succinyl-L-glutamic 5-semialdehyde(2-) + L-glutamate | intracellular | 2.6.1.81 | ABSDF0355 | -
N-succinyl-L-glutamate amidohydrolase | succinate(2-) + L-glutamate ⇌ N-(3-carboxylatopropanoyl)-L-glutamate(3-) + H2O | intracellular | 3.5.1.96 | ABSDF0359 or MetaCyc_GCL9_2905_MONOMER | -
N-succinyl-L-glutamate 5-semialdehyde:NAD+ oxidoreductase | 2 H(+) + NADH(2-) + N-(3-carboxylatopropanoyl)-L-glutamate(3-) ⇌ N-succinyl-L-glutamic 5-semialdehyde(2-) + H2O + NAD(+) | intracellular | 1.2.1.71 | ABSDF0357 or MetaCyc_GCL9_2904_MONOMER | -
L-Proline:NAD+ 5-oxidoreductase | H(+) + H(+) + NADH(2-) + (S)-1-pyrroline-5-carboxylate ⇌ L-proline + NAD(+) | intracellular | 1.5.1.2, 1.5.99.8 | ABSDF2899 or ABSDF2109 | -
trans-4-Hydroxy-L-proline:NAD+ 5-oxidoreductase | H(+) + H(+) + NADH(2-) + 1-pyrroline-3-hydroxy-5-carboxylate ⇌ NAD(+) + trans-4-hydroxy-L-proline zwitterion | intracellular | 1.5.1.12, 1.5.1.2 | ABSDF2899 | -
trans-4-Hydroxy-L-proline:NADP+ 5-oxidoreductase | H(+) + H(+) + NADPH + 1-pyrroline-3-hydroxy-5-carboxylate ⇌ NADP(+) + trans-4-hydroxy-L-proline zwitterion | intracellular | 1.5.1.12, 1.5.1.2 | ABSDF2899 | -
trans-4-Hydroxy-L-proline:(acceptor) oxidoreductase | H(+) + FADH2 + 1-pyrroline-3-hydroxy-5-carboxylate ⇌ trans-4-hydroxy-L-proline zwitterion + FAD | intracellular | 1.5.-.-, 1.5.1.12, 1.5.99.8 | ABSDF2899 | -
L-Proline:NADP+ 5-oxidoreductase | 2 H(+) + (S)-1-pyrroline-5-carboxylate + NADPH ⇌ L-proline + NADP(+) | intracellular | 1.5.1.2 | ABSDF2899 or ABSDF2109 or MetaCyc_GCL9_3472_MONOMER | -
L-1-Pyrroline-3-hydroxy-5-carboxylate:NADP+ oxidoreductase | 2 H2O + NADP(+) + 1-pyrroline-3-hydroxy-5-carboxylate ⇌ H(+) + 4-hydroxy-L-glutamate(1-) + NADPH | intracellular | 1.5.1.12 | ABSDF2109 | -
L-1-Pyrroline-3-hydroxy-5-carboxylate:NAD+ oxidoreductase | 2 H2O + NAD(+) + 1-pyrroline-3-hydroxy-5-carboxylate ⇌ H(+) + NADH(2-) + 4-hydroxy-L-glutamate(1-) | intracellular | 1.5.1.-, 1.5.1.12 | ABSDF2109 or MetaCyc_GCL9_3501_MONOMER | -
L-erythro-4-Hydroxyglutamate:NAD+ oxidoreductase | H2O + L-4-hydroxyglutamate semialdehyde + NAD(+) ⇌ 2 H(+) + NADH(2-) + 4-hydroxy-L-glutamate(1-) | intracellular | 1.5.1.12, 1.5.99.8 | ABSDF2109 | -
4-aminobutanal:NAD+ 1-oxidoreductase | H2O + 4-ammoniobutanal + NAD(+) ⇌ 2 H(+) + NADH(2-) + 4-aminobutanoate | intracellular | 1.2.1.-, 1.2.1.19, 1.2.1.3 | ABSDF1638 | -
4-Aminobutyraldehyde:NAD+ oxidoreductase | H2O + 4-ammoniobutanal + NADP(+) ⇌ 2 H(+) + 4-aminobutanoate + NADPH | intracellular | 1.2.1.3 | ABSDF1638 | -
N4-Acetylaminobutanal:NAD+ oxidoreductase | 2 H(+) + NADH(2-) + 4-acetamidobutanoate ⇌ 4-acetamidobutanal + H2O + NAD(+) | intracellular | 1.2.1.3 | ABSDF1638 or MetaCyc_GCL9_2859_MONOMER | -
L-glutamate-5-semialdehyde:NADP+ 5-oxidoreductase (phosphorylating) | H(+) + L-gamma-glutamyl phosphate(2-) + NADPH ⇌ L-glutamic 5-semialdehyde zwitterion + NADP(+) + phosphate | intracellular | 1.2.1.41 | ABSDF3014 or MetaCyc_GCL9_3470_MONOMER | -
R03314 | H(+) + H2O + (S)-1-pyrroline-5-carboxylate ⇌ L-glutamic 5-semialdehyde zwitterion | intracellular | - | - | -
L-proline:(acceptor) oxidoreductase | H(+) + AH2 + (S)-1-pyrroline-5-carboxylate ⇌ L-proline + an oxidized electron acceptor | intracellular | 1.5.99.8 | ABSDF2109 or ABSDF2899 | -
ATP:L-glutamate 5-phosphotransferase | ATP + L-glutamate ⇌ L-gamma-glutamyl phosphate(2-) + ADP | intracellular | 2.7.2.11 | ABSDF0980 or MetaCyc_GCL9_3471_MONOMER | -
Carbamoyl-phosphate:L-ornithine carbamoyltransferase | H(+) + L-citrulline zwitterion + phosphate ⇌ L-ornithinium(1+) + carbamoyl phosphate(2-) | intracellular | 2.1.3.3 | MetaCyc_GCL9_2880_MONOMER | -
L-Arginine amidinohydrolase | H2O + L-argininium(1+) ⇌ L-ornithinium(1+) + urea | intracellular | 3.5.3.1 | - | -
Urea amidohydrolase | 2 H(+) + urea + H2O ⇌ CO(2) + 2 NH4(+) | intracellular | 3.5.1.5 | ABSDF2374 or ABSDF2376 or ABSDF2377 or MetaCyc_GCL9_3746_MONOMER or MetaCyc_GCL9_3747_MONOMER or MetaCyc_GCL9_3748_MONOMER | -
N2-succinyl-L-arginine iminohydrolase (decarboxylating) | 2 H(+) + N(2)-(3-carboxylatopropionyl)-L-arginine(1-) + 2 H2O ⇌ N(2)-succinyl-L-ornithinate(1-) + CO(2) + 2 NH4(+) | intracellular | 2.6.1.69, 3.5.3.23 | ABSDF0358 or MetaCyc_GCL9_2902_MONOMER | -
ATP:carbamate phosphotransferase | 2 H(+) + carbamoyl phosphate(2-) + ADP ⇌ CO(2) + NH4(+) + ATP | intracellular | 2.7.2.2 | - | -
urea-1-carboxylate amidohydrolase | 3 H(+) + urea-1-carboxylate + H2O ⇌ 2 CO(2) + 2 NH4(+) | intracellular | 3.5.1.54 | MetaCyc_GCL9_2073_MONOMER | -
ATP:N-acetyl-L-glutamate 5-phosphotransferase | ATP + N-acetyl-L-glutamate(2-) ⇌ N-acetyl-L-gamma-glutamyl phosphate(3-) + ADP | intracellular | 2.7.2.8 | ABSDF2548 or MetaCyc_GCL9_2877_MONOMER | -
succinyl-CoA:L-arginine N2-succinyltransferase | H(+) + CoA + N(2)-(3-carboxylatopropionyl)-L-arginine(1-) ⇌ L-argininium(1+) + succinyl-CoA(5-) | intracellular | 2.3.1.109 | ABSDF0356 | -
2-(Nomega-L-arginino)succinate arginine-lyase (fumarate-forming) | L-argininium(1+) + fumarate(2-) ⇌ (N(omega)-L-arginino)succinate(1-) | intracellular | 4.3.2.1 | ABSDF3271 or MetaCyc_GCL9_2882_MONOMER | -
L-Citrulline:L-aspartate ligase (AMP-forming) | H(+) + diphosphate(3-) + AMP + (N(omega)-L-arginino)succinate(1-) ⇌ L-citrulline zwitterion + ATP + L-aspartate(1-) | intracellular | 6.3.4.5 | ABSDF1378 or MetaCyc_GCL9_2881_MONOMER | -

Subsystem: Arginine and proline metabolism